Organism: Saccharomyces cerevisiae
Category: Metabolite Pathway / Metabolic

Summary:
The biosynthesis of cardiolipin (CL) begins in the endoplasmic reticulum. Glycerone phosphate interacts with an NADPH resulting in the release of NADP and glycerol 3-phosphate. Glycerol 3-phosphate reacts with glycerol-3-phosphate O-acyltransferase resulting in the release of 1-acyl-sn-glycerol 3-phosphate (lysophosphatidic acid or LysoPA). The resulting compound reacts with an acyl-CoA via lysophosphatidate acyltransferase, resulting in the release of a phosphatidic acid (PA or 1,2-diacyl-sn-glycerol 3-phosphate). Phosphatidic acid is transported to the mitochondrial outer membrane. Once in, it gets transported into the mitochondrial inner membrane. The phosphatidic acid reacts with cytidine triphosphate through a phosphatidate cytidyltransferase resulting in the release of a CDP-diacylglycerol (CDP-DG). The resulting compound reacts with a glycerol 3-phosphate through a CDP-diacylglycerol-glycerol-3-phosphate 3-phosphatidyltransferase resulting in the release of cytidine monophosphate and phosphatidylglycerophosphate (PGP). PGP reacts with phosphatidylglycerophosphatase GEP4 resulting in the release of phosphatidylglycerol (PG). PG reacts with a CDP-DG through a cardiolipin synthase resulting in the release of CL and cytidine monophosphate. Cardiolipin remodelling begins with the removal of an acyl chain to form 1-monolysocardiolipin (1-MLCL) via the lipase Cld1p. This is followed by the enzyme Taz1p transferring an acyl chain from a phospholipid (e.g. phosphatidylcholine) to reform cardiolipin.

Steps:
1. Hydrogen Ion + Glycerone phosphate + NADPH => NADP + Glycerol 3-phosphate
2. (2E)-Hexadecenoyl-CoA + Glycerol 3-phosphate => Coenzyme A + 1-palmitoylglycerol 3-phosphate; enzyme: Glycerol-3-phosphate O-acyltransferase (GPT2, SCT1)
3. Palmityl-CoA + 1-palmitoylglycerol 3-phosphate => Coenzyme A + PA(10:0/10:0); enzyme: oleoyl-CoA: lysophosphatidate acyltransferase (LOA1, ALE1, TGL4, SLC1, TGL5)
4. Transport: PA(10:0/10:0) [Mitochondrial Outer Membrane] => PA(10:0/10:0) [Inner Membrane]; transporter: Ups1/Mdm35p heterodimer (UPS1, MDM35)
5. Transport: PA(10:0/10:0) [Endoplasmic Reticulum] => PA(10:0/10:0) [Mitochondrial Outer Membrane]; transporter: ERMES COMPLEX (MMM1, MDM12, MDM10, MDM34)
6. Cytidine triphosphate + Hydrogen Ion + PA(10:0/10:0) => CDP-DG(10:0/10:0) + Pyrophosphate; enzyme: Phosphatidate cytidylyltransferase (CDS1, TAM41); EC 2.7.7.41
7. CDP-DG(10:0/10:0) + Glycerol 3-phosphate => Cytidine monophosphate + PGP(10:0/10:0) + Hydrogen Ion; enzyme: CDP-diacylglycerol--glycerol-3-phosphate 3-phosphatidyltransferase (PGS1); EC 2.7.8.5
8. PGP(10:0/10:0) + Water => PG(10:0/10:0) + Phosphate; enzyme: Phosphatidylglycerophosphatase GEP4, mitochondrial (GEP4); EC 3.1.3.27
9. PG(10:0/10:0) + CDP-DG(15:1(11Z)/27:1(9Z)) => Cytidine monophosphate + CL(10:0/10:0/15:1(11Z)/27:1(9Z)) + Hydrogen Ion; enzyme: Cardiolipin synthase (CMP-forming) (CRD1); EC 2.7.8.41
10. CL(10:0/10:0/15:1(11Z)/27:1(9Z)) => CL(10:0/10:0/15:1(11Z)/27:1(9Z)) (the change is not specified)
11. CL(10:0/10:0/15:1(11Z)/27:1(9Z)) => 1-MLCL(0:0/16:0/16:0/16:0); enzyme: lipase Cldp1 (CENPK1137D_3078)
12. 1-MLCL(0:0/16:0/16:0/16:0) => 2-MLCL(16:0/16:0/16:0/0:0)
13. 2-MLCL(16:0/16:0/16:0/0:0) => 2-MLCL(16:0/16:0/16:0/0:0) (the change is not specified)
14. 2-MLCL(16:0/16:0/16:0/0:0) => CL(10:0/10:0/15:1(11Z)/27:1(9Z)); enzyme: transacylase Taz1p (CENPK1137D_1833)

Proteins:
Glycerol-3-phosphate O-acyltransferase 2 (GPT2, P36148); Glycerol-3-phosphate O-acyltransferase 1 (SCT1, P32784); acyl-CoA:lyso-phospholipid acyltransferase (ALE1, Q08548); Probable 1-acyl-sn-glycerol-3-phosphate acyltransferase (SLC1, P33333); Lipase 4 (TGL4, P36165); Lysophosphatidic acid:oleoyl-CoA acyltransferase 1 (LOA1, Q06508); Lipase 5 (TGL5, Q12043); CDP-diacylglycerol--glycerol-3-phosphate 3-phosphatidyltransferase (PGS1, P25578); Phosphatidate cytidylyltransferase, mitochondrial (TAM41, P53230); Phosphatidylglycerophosphatase GEP4, mitochondrial (GEP4, P38812); Protein UPS1, mitochondrial (UPS1, Q05776); Mitochondrial distribution and morphology protein 34 (MDM34, P53083); Phosphatidate cytidylyltransferase (CDS1, P38221); Mitochondrial distribution and morphology protein 35 (MDM35, O60200); Maintenance of mitochondrial morphology protein 1 (MMM1, P41800); Mitochondrial distribution and morphology protein 10 (MDM10, P18409); Mitochondrial distribution and morphology protein 12 (MDM12, Q92328); Cardiolipin synthase (CMP-forming) (CRD1, Q07560); lipase Cldp1 (CENPK1137D_3078, N1P9W4); transacylase Taz1p (CENPK1137D_1833, N1NWI7)

Metabolites:
(2E)-Hexadecenoyl-CoA; 1-MLCL(0:0/16:0/16:0/16:0); 1-palmitoylglycerol 3-phosphate; 2-MLCL(16:0/16:0/16:0/0:0); CDP-DG(10:0/10:0); CDP-DG(15:1(11Z)/27:1(9Z)); CL(10:0/10:0/15:1(11Z)/27:1(9Z)); Coenzyme A; Cytidine monophosphate; Cytidine triphosphate; Glycerol 3-phosphate; Glycerone phosphate; Hydrogen Ion; NADP; NADPH; PA(10:0/10:0); PG(10:0/10:0); PGP(10:0/10:0); Palmityl-CoA; Phosphate; Pyrophosphate; Water

References:
PMID 8196651, PMID 7961476, PMID 15210723, PMID 7476212, PMID 8789261, PMID 9169874, PMID 11544256, PMID 8196765, PMID 24374639, PMID 7608137, PMID 1332308, PMID 8972579, PMID 8203164

Pathway: Cardiolipin Biosynthesis CL(10:0/10:0/15:1(11Z)/27:1(9Z)) (SMP0002743, PW003541)